iPiccel954 (pnnl/p_celeri_GEM): Porphyrin and chlorophyll metabolism
Organism: an organism or community that the file does not name
46 reactions and 40 genes.

reaction | equation | compartment | EC | gene rule | PMID
apoferritin Fe3-loading reaction (spontaneous) | Apoferritin + Fe3+ -> 3 H+ + Transferrin[Fe(III)]2 | chloroplast | - | GENE4066688 and GENE4066688 | -
biliverdin reductase (nad(p)h) | Biliverdin + NADPH -> Bilirubin + NADP+ | chloroplast | 1.3.1.24 | GENE4066789 | -
chlorophyllase | Chlorophyll a + H2O -> Chlorophyllide a + Phytol | chloroplast | 3.1.1.14 | GENE4068170 or GENE4063172 or GENE4063172 or GENE4068170 | -
chlorophyllide a demetalase | Chlorophyllide a + 2 H+ <-> Magnesium + Pheophorbide a | chloroplast | - | - | -
Mg-protoporphyrin IX magnesium-lyase | ATP + H2O + Magnesium + Protoporphyrin IX -> ADP + 2 H+ + Magnesium protoporphyrin IX + Phosphate | chloroplast | 6.6.1.1 | (GENE4067252 or GENE2038467) and (GENE4067300 or GENE4062370 or GENE4062370 or GENE4067300) and (GENE2038467 or GENE4067252 or GENE4062393 or GENE4062394 or GENE2038467 or GENE4067252 or GENE4062393 or GENE4062394) | -
S-adenosyl-L-methionine:Mg-protoporphyrin IX methyltransferase | S-Adenosyl-L-methionine + Magnesium protoporphyrin IX <-> S-Adenosyl-L-homocysteine + Magnesium protoporphyrin IX monomethyl ester | chloroplast | - | GENE4063464 | -
Mg-protoporphyrin IX monomethyl ester (oxidative) cyclase I | Magnesium protoporphyrin IX monomethyl ester + NADPH + O2 -> H2O + 13(1)-Hydroxy-magnesium-protoporphyrin IX 13-monomethyl ester + NADP+ | chloroplast | - | GENE4063892 or GENE4063892 or GENE4063892 | -
Mg-protoporphyrin IX monomethyl ester (oxidative) cyclase II | 13(1)-Hydroxy-magnesium-protoporphyrin IX 13-monomethyl ester + NADPH + O2 -> 2 H2O + NADP+ + 13(1)-Oxo-magnesium-protoporphyrin IX 13-monomethyl ester | chloroplast | 1.14.13.81 | GENE4063892 or GENE4063892 or GENE4063892 | -
Mg-protoporphyrin IX monomethyl ester (oxidative) cyclase III | NADPH + O2 + 13(1)-Oxo-magnesium-protoporphyrin IX 13-monomethyl ester -> Divinylprotochlorophyllide a + 2 H2O + NADP+ | chloroplast | - | GENE4063892 or GENE4063892 or GENE4063892 | -
divinylprotochlorophyllide oxidoreductase (light-dependent, 450 nm) | Divinylprotochlorophyllide a + NADPH + photon (417 to 472 nm, indigo/blue) -> Divinyl chlorophyllide a + NADP+ | chloroplast | - | GENE4067259 or GENE4065692 or GENE4062417 | -
divinyl chlorophyllide vinyl-reductase | Divinyl chlorophyllide a + NADPH <-> Chlorophyllide a + NADP+ | chloroplast | 1.3.1.75 | GENE4068193 | -
chlorophyllide a oxidase | Chlorophyllide a + O2 <-> Chlorophyllide b + H2O | chloroplast | - | GENE4064743 | -
divinylprotochlorophyllide oxidoreductase (light-dependent, 648 nm) | Divinylprotochlorophyllide a + NADPH + photon (608 to 666 nm, orange/red) -> Divinyl chlorophyllide a + NADP+ | chloroplast | - | GENE4067259 or GENE4065692 or GENE4062417 | -
divinylprotochlorophyllide_vinyl-reductase | Divinylprotochlorophyllide a + NADPH <-> NADP+ + Protochlorophyllide a | chloroplast | - | GENE4068193 | -
protochlorophyllide oxidoreductase (light-dependent, 450 nm) | H+ + NADPH + Protochlorophyllide a + photon (417 to 472 nm, indigo/blue) -> Chlorophyllide a + NADP+ | chloroplast | - | GENE4067259 or GENE4065692 or GENE4062417 | -
protochlorophyllide oxidoreductase (light-dependent, 648 nm) | H+ + NADPH + Protochlorophyllide a + photon (608 to 666 nm, orange/red) -> Chlorophyllide a + NADP+ | chloroplast | - | GENE4067259 or GENE4065692 or GENE4062417 | -
protochlorophyllide reductase (light-independent) | 2 ATP + 2 Reduced ferredoxin + 2 H2O + Protochlorophyllide a + 2 H+ -> 2 ADP + Chlorophyllide a + 2 Oxidized ferredoxin + 2 Phosphate | chloroplast | - | - | -
pheophorbide_demethoxycarbonylase | Pheophorbide a <-> methyl formate + Pyropheophorbide a | chloroplast | - | - | -
chlorophyll a synthase (geranylgeranyl) | Chlorophyllide a + Geranylgeranyl diphosphate -> geranylgeranyl-Chlorophyllide a + Diphosphate | thylakoid lumen | 2.5.1.62 | GENE4068987 | -
geranylgeranyl-chlorophyllide a reductase | geranylgeranyl-Chlorophyllide a + 3 NADPH -> Chlorophyll a + 3 NADP+ | thylakoid lumen | 1.3.1.83 | GENE4067777 | -
chlorophyll a synthase (phytyl) | Chlorophyllide a + Phytyl diphosphate -> Chlorophyll a + Diphosphate | thylakoid lumen | 2.5.1.62 | GENE4068987 | -
chlorophyll b synthase (geranylgeranyl) | Chlorophyllide b + Geranylgeranyl diphosphate -> geranylgeranyl-Chlorophyllide b + Diphosphate | thylakoid lumen | - | GENE4068987 | -
geranylgeranyl-chlorophyllide b reductase | geranylgeranyl-Chlorophyllide b + 3 NADPH -> Chlorophyll b + 3 NADP+ | thylakoid lumen | - | GENE4067777 | -
chlorophyll b synthase (phytyl) | Chlorophyllide b + Phytyl diphosphate -> Chlorophyll b + Diphosphate | thylakoid lumen | 2.5.1.62 | GENE4068987 | -
release of Fe(II) from transferrin | 2 H+ + Transferrin[Fe(II)]2 -> Apotransferrin + Fe2+ | chloroplast | - | GENE4066688 and GENE4066688 | -
ferrochelatase | Fe2+ + Protoporphyrin IX -> 2 H+ + Protoheme | chloroplast | 4.99.1.1 | GENE4062324 or GENE4062324 | -
heme c ligase (chloroplast) | Apocytochrome c + Protoheme <-> Cytochrome c | chloroplast | 4.4.1.17 | GENE4068724 or GENE4066370 or GENE4066370 or GENE4068724 | -
heme c ligase (mitochondria) | Apocytochrome c + Protoheme <-> Cytochrome c | mitochondrion | 4.4.1.17 | GENE4068724 or GENE4066370 or GENE4066370 or GENE4068724 | -
heme o synthase (mitochondria) | trans,trans-Farnesyl diphosphate + H2O + Protoheme -> Heme O + Diphosphate | mitochondrion | 2.5.1.- | GENE4068213 | -
heme a synthase (mitochondria) | Heme O + O2 -> H2O + Heme A | mitochondrion | 1.3 | GENE4072122 | -
coproporphyrinogen I oxidase | Coproporphyrinogen I + 3 NADP+ <-> Coproporphyrin I + 3 NADPH | chloroplast | - | - | -
coproporphyrinogen III oxidase | Coproporphyrinogen III + 3 NADP+ <-> Coproporphyrin III + 3 NADPH | chloroplast | - | - | -
coproporphyrinogen III oxidase (O2 required) | Coproporphyrinogen III + 2 O2 -> 2 CO2 + 2 Hydrogen peroxide + Protoporphyrinogen IX | chloroplast | 1.3.3.3 | GENE4067092 or GENE4067394 or GENE4067394 or GENE4067092 | -
protoporphyrinogen IX oxidase | 3 O2 + Protoporphyrinogen IX -> 3 Hydrogen peroxide + Protoporphyrin IX | chloroplast | 1.3.3.4 | GENE4062671 | -
glutamate-1-semialdehyde_aminotransferase | L-Glutamate 1-semialdehyde <-> 5-Amino-4-oxopentanoate | chloroplast | 5.4.3.8 | GENE4063459 or GENE4065761 or GENE4066703 or GENE4064506 or GENE4068470 | -
porphobilinogen_synthase | 2 5-Amino-4-oxopentanoate -> 2 H2O + Porphobilinogen | chloroplast | 4.2.1.24 | GENE4067323 | -
porphobilinogen_deaminase | H2O + 4 Porphobilinogen <-> Hydroxymethylbilane + 4 Ammonium | chloroplast | 2.5.1.61, 4.3.1.8 | GENE4068410 or GENE4068410 | -
uroporphyrinogen I synthase | Hydroxymethylbilane -> H2O + Uroporphyrinogen I | chloroplast | - | - | -
uroporphyrinogen I reductase | 3 NADP+ + Uroporphyrinogen I <-> 3 NADPH + Uroporphyrin I | chloroplast | - | - | -
uroporphyrinogen decarboxylase (uroporphyrinogen I) | Uroporphyrinogen I -> 4 CO2 + Coproporphyrinogen I | chloroplast | 4.1.1.37 | GENE4068892 or GENE4068802 or GENE4067710 or GENE4067710 or GENE4068802 or GENE4068892 or GENE4067710 or GENE4068802 or GENE4068892 or GENE4068802 or GENE4068892 or GENE4067710 | -
uroporphyrinogen III synthase | Hydroxymethylbilane -> H2O + Uroporphyrinogen III | chloroplast | 4.2.1.75 | GENE4062751 | -
uroporphyrinogen_methyltransferase | 2 S-Adenosyl-L-methionine + Uroporphyrinogen III -> 2 S-Adenosyl-L-homocysteine + dihydrosirohydrochlorin | chloroplast | 2.1.1.107 | GENE4063291 or GENE4063291 | -
uroporphyrinogen III oxidase | 3 NADP+ + Uroporphyrinogen III <-> 3 NADPH + Uroporphyrin III | chloroplast | - | - | -
uroporphyrinogen decarboxylase (uroporphyrinogen III) | Uroporphyrinogen III -> 4 CO2 + Coproporphyrinogen III | chloroplast | 4.1.1.37 | GENE4068892 or GENE4068802 or GENE4067710 or GENE4067710 or GENE4068802 or GENE4068892 or GENE4067710 or GENE4068802 or GENE4068892 or GENE4068802 or GENE4068892 or GENE4067710 | -
glutamyl-tRNA_reductase | L-Glutamyl-tRNA(Glu) + NADPH -> L-Glutamate 1-semialdehyde + NADP+ + tRNA(Glu) | chloroplast | 1.2.1.70 | GENE4062779 | -
glutamyl-tRNA_synthetase | ATP + L-Glutamate + tRNA(Glu) -> AMP + L-Glutamyl-tRNA(Glu) + Diphosphate | chloroplast | 6.1.1.17, 6.1.1.24 | - | -

Genes: GENE4066688, GENE4066789, GENE4068170, GENE4063172, GENE4068987, GENE4064743, GENE4067092, GENE4067394, GENE4068193, GENE4067259, GENE4065692, GENE4062417, GENE4062324, GENE4063459, GENE4065761, GENE4066703, GENE4064506, GENE4068470, GENE4067777, GENE4062779, GENE4072122, GENE4068724, GENE4066370, GENE4068213, GENE4063892, GENE4067252, GENE2038467, GENE4067300, GENE4062370, GENE4062393, GENE4062394, GENE4063464, GENE4068410, GENE4067323, GENE4062671, GENE4063291, GENE4062751, GENE4068892, GENE4068802, GENE4067710